Reactions with no subsystem in an organism or community that the file does not name (part 2 of 2)
Subsystem of bin8.mdl (vicru93/Community-scale-metabolic-modelling-in-AD), a genome-scale metabolic model of an organism or community that the file does not name. It holds 108 reactions and 306 genes.

45. peptide-methionine:thioredoxin-disulfide S-oxidoreductase, EC 1.8.4.12
   H2O + trdox + Peptide-L-methionine ⇌ trdrd + Peptide-L-methionine (R)-S-oxide  (cytosol)
   Genes: bin8.fa_assembly.RAST.CDS.475
   KEGG R07607; MetaNetX MNXR111211

46. FACOAL170(anteiso), EC 6.2.1.3
   ATP + CoA + fa12 → PPi + AMP + fa12coa  (cytosol)
   Genes: bin8.fa_assembly.RAST.CDS.1571 and bin8.fa_assembly.RAST.CDS.2232 and bin8.fa_assembly.RAST.CDS.554 and bin8.fa_assembly.RAST.CDS.554_mRNA and bin8.fa_assembly.RAST.CDS.2232_mRNA and bin8.fa_assembly.RAST.CDS.1571_mRNA
   MetaNetX MNXR134819

47. anteisoheptadecanoyl-glycerol-3-phosphate O-acyltransferase, EC 2.3.1.15
   Glycerol-3-phosphate + fa12coa → CoA + 1-anteisoheptadecanoyl-sn-glycerol 3-phosphate  (cytosol)
   Genes: bin8.fa_assembly.RAST.CDS.1697 and bin8.fa_assembly.RAST.CDS.1697_mRNA
   MetaNetX MNXR136203

48. 14-methyl-3-oxo-pentadecanoyl-ACP:NADP+ oxidoreductase, EC 1.1.1.0
   NADPH + H+ + 14-methyl-3-oxo-pentadecanoyl-ACP ⇌ NADP + 14-methyl-3-hydroxy-pentadecanoyl-ACP  (cytosol)
   Genes: bin8.fa_assembly.RAST.CDS.313 and bin8.fa_assembly.RAST.CDS.313_mRNA
   MetaNetX MNXR134927

49. 6-methyl-3-oxo-octanoyl-ACP:NADP+ oxidoreductase, EC 1.1.1.0
   NADPH + H+ + 6-methyl-3-oxo-octanoyl-ACP ⇌ NADP + 6-methyl-3-hydroxy-octanoyl-ACP  (cytosol)
   Genes: bin8.fa_assembly.RAST.CDS.313 and bin8.fa_assembly.RAST.CDS.313_mRNA
   MetaNetX MNXR134861

50. 12-methyl-3-oxo-tetra-decanoyl-ACP:NADP+ oxidoreductase, EC 1.1.1.0
   NADPH + H+ + 12-methyl-3-oxo-tetra-decanoyl-ACP ⇌ NADP + 12-methyl-3-hydroxy-tetra-decanoyl-ACP  (cytosol)
   Genes: bin8.fa_assembly.RAST.CDS.313 and bin8.fa_assembly.RAST.CDS.313_mRNA
   MetaNetX MNXR134873

51. isohexadecanoyl-Diacylglycerol kinase, EC 2.7.1.107
   ATP + 1,2-Diisohexadecanoyl-sn-glycerol → ADP + 1,2-diisohexadecanoyl-sn-glycerol 3-phosphate  (cytosol)
   Genes: bin8.fa_assembly.RAST.CDS.1490 and bin8.fa_assembly.RAST.CDS.1490_mRNA
   MetaNetX MNXR136254

52. isohexadecanoyl-phosphatidate cytidylyltransferase, EC 2.7.7.41
   CTP + 1,2-diisohexadecanoyl-sn-glycerol 3-phosphate → PPi + H+ + CDP-1,2-diisohexadecanoylglycerol  (cytosol)
   Genes: bin8.fa_assembly.RAST.CDS.1609 and bin8.fa_assembly.RAST.CDS.1609_mRNA and bin8.fa_assembly.RAST.CDS.734 and bin8.fa_assembly.RAST.CDS.734_mRNA
   MetaNetX MNXR136221

53. isohexadecanoyl-CDPdiacylglycerol:sn-glycerol-3-phosphate 3-phosphatidyltransferase, EC 2.7.8.5
   Glycerol-3-phosphate + CDP-1,2-diisohexadecanoylglycerol ⇌ CMP + Diisohexadecanoylphosphatidylglycerophosphate  (cytosol)
   Genes: bin8.fa_assembly.RAST.CDS.1300_mRNA and bin8.fa_assembly.RAST.CDS.300_mRNA and bin8.fa_assembly.RAST.CDS.300 and bin8.fa_assembly.RAST.CDS.1300
   MetaNetX MNXR136260

54. 14-methyl-3-oxo-hexa-decanoyl-ACP:NADP+ oxidoreductase, EC 1.1.1.0
   NADPH + H+ + 14-methyl-3-oxo-hexa-decanoyl-ACP ⇌ NADP + 14-methyl-3-hydroxy-hexa-decanoyl-ACP  (cytosol)
   Genes: bin8.fa_assembly.RAST.CDS.313 and bin8.fa_assembly.RAST.CDS.313_mRNA
   MetaNetX MNXR134877

55. 14-methyl-3-hydroxy-hexa-decanoyl-ACP hydro-lyase, EC 4.2.1.0
   14-methyl-3-hydroxy-hexa-decanoyl-ACP ⇌ H2O + 14-methyl-trans-hexa-dec-2-enoyl-ACP  (cytosol)
   Genes: bin8.fa_assembly.RAST.CDS.1116_mRNA and bin8.fa_assembly.RAST.CDS.1116
   MetaNetX MNXR134878

56. Maltodextrin glucosidase (dextrin)
   5 H2O + Dextrin → 6 D-Glucose  (cytosol)
   Genes: bin8.fa_assembly.RAST.CDS.453 and bin8.fa_assembly.RAST.CDS.453_mRNA
   MetaNetX MNXR136140

57. 11-methyl-3-oxo-dodecanoyl-ACP:NADP+ oxidoreductase, EC 1.1.1.0
   NADPH + H+ + 11-methyl-3-oxo-dodecanoyl-ACP ⇌ NADP + 11-methyl-3-hydroxy-dodecanoyl-ACP  (cytosol)
   Genes: bin8.fa_assembly.RAST.CDS.313 and bin8.fa_assembly.RAST.CDS.313_mRNA
   MetaNetX MNXR134894

58. 11-methyl-3-hydroxy-dodecanoyl-ACP hydro-lyase, EC 4.2.1.0
   11-methyl-3-hydroxy-dodecanoyl-ACP ⇌ H2O + 11-methyl-trans-dodec-2-enoyl-ACP  (cytosol)
   Genes: bin8.fa_assembly.RAST.CDS.1116_mRNA and bin8.fa_assembly.RAST.CDS.1116
   MetaNetX MNXR134895

59. 15-methyl-3-oxo-hexa-decanoyl-ACP:NADP+ oxidoreductase, EC 1.1.1.0
   NADPH + H+ + 15-methyl-3-oxo-hexa-decanoyl-ACP ⇌ NADP + 15-methyl-3-hydroxy-hexa-decanoyl-ACP  (cytosol)
   Genes: bin8.fa_assembly.RAST.CDS.313 and bin8.fa_assembly.RAST.CDS.313_mRNA
   MetaNetX MNXR134902

60. 15-methyl-3-hydroxy-hexa-decanoyl-ACP hydro-lyase, EC 4.2.1.0
   15-methyl-3-hydroxy-hexa-decanoyl-ACP ⇌ H2O + 15-methyl-trans-hexa-dec-2-enoyl-ACP  (cytosol)
   Genes: bin8.fa_assembly.RAST.CDS.1116_mRNA and bin8.fa_assembly.RAST.CDS.1116
   MetaNetX MNXR134903

61. isoheptadecanoyl-Diacylglycerol kinase, EC 2.7.1.107
   ATP + 1,2-Diisoheptadecanoyl-sn-glycerol ⇌ ADP + 1,2-diisoheptadecanoyl-sn-glycerol 3-phosphate  (cytosol)
   Genes: bin8.fa_assembly.RAST.CDS.1490 and bin8.fa_assembly.RAST.CDS.1490_mRNA
   MetaNetX MNXR136249

62. isoheptadecanoyl-phosphatidate cytidylyltransferase, EC 2.7.7.41
   CTP + 1,2-diisoheptadecanoyl-sn-glycerol 3-phosphate → PPi + H+ + CDP-1,2-diisoheptadecanoylglycerol  (cytosol)
   Genes: bin8.fa_assembly.RAST.CDS.1609 and bin8.fa_assembly.RAST.CDS.1609_mRNA and bin8.fa_assembly.RAST.CDS.734 and bin8.fa_assembly.RAST.CDS.734_mRNA
   MetaNetX MNXR136216

63. isoheptadecanoyl-CDPdiacylglycerol:sn-glycerol-3-phosphate 3-phosphatidyltransferase, EC 2.7.8.5
   Glycerol-3-phosphate + CDP-1,2-diisoheptadecanoylglycerol ⇌ CMP + Diisoheptadecanoylphosphatidylglycerophosphate  (cytosol)
   Genes: bin8.fa_assembly.RAST.CDS.1300_mRNA and bin8.fa_assembly.RAST.CDS.300_mRNA and bin8.fa_assembly.RAST.CDS.300 and bin8.fa_assembly.RAST.CDS.1300
   MetaNetX MNXR136255

64. myristoyl-glycerol-3-phosphate O-acyltransferase, EC 2.3.1.15
   Glycerol-3-phosphate + Myristoyl-CoA → CoA + 1-tetradecanoyl-sn-glycerol 3-phosphate  (cytosol)
   Genes: bin8.fa_assembly.RAST.CDS.1697 and bin8.fa_assembly.RAST.CDS.1697_mRNA
   MetaNetX MNXR126823

65. 3-Oxooctodecanoyl-ACP:malonyl-[acyl-carrier-protein] C-acyltransferase (decarboxylating), EC 2.3.1.0
   hexadecanoyl-acp + Malonyl-acyl-carrierprotein- → CO2 + ACP + 3-Oxooctodecanoyl-ACP  (cytosol)
   Genes: bin8.fa_assembly.RAST.CDS.1328 and bin8.fa_assembly.RAST.CDS.2157 and bin8.fa_assembly.RAST.CDS.1667_mRNA and bin8.fa_assembly.RAST.CDS.1115 and bin8.fa_assembly.RAST.CDS.1667 and bin8.fa_assembly.RAST.CDS.1115_mRNA and bin8.fa_assembly.RAST.CDS.2157_mRNA and bin8.fa_assembly.RAST.CDS.1328_mRNA
   MetaNetX MNXR134955

66. 3-Hydroxyoctodecanoyl-ACP:NADP+ oxidoreductase, EC 1.1.1.0
   NADPH + H+ + 3-Oxooctodecanoyl-ACP ⇌ NADP + 3-Hydroxyoctodecanoyl-ACP  (cytosol)
   Genes: (bin8.fa_assembly.RAST.CDS.313 and bin8.fa_assembly.RAST.CDS.313_mRNA) or (bin8.fa_assembly.RAST.CDS.2158 and bin8.fa_assembly.RAST.CDS.1327)
   MetaNetX MNXR134956

67. trans-Octodec-2-enoyl-ACP hydro-lyase, EC 4.2.1.0
   3-Hydroxyoctodecanoyl-ACP ⇌ H2O + trans-Octodec-2-enoyl-ACP  (cytosol)
   Genes: bin8.fa_assembly.RAST.CDS.1116_mRNA and bin8.fa_assembly.RAST.CDS.1116
   MetaNetX MNXR134957

68. anteisopentadecanoyl-Diacylglycerol kinase, EC 2.7.1.107
   ATP + 1,2-Dianteisopentadecanoyl-sn-glycerol ⇌ ADP + 1,2-dianteisopentadecanoyl-sn-glycerol 3-phosphate  (cytosol)
   Genes: bin8.fa_assembly.RAST.CDS.1490 and bin8.fa_assembly.RAST.CDS.1490_mRNA
   MetaNetX MNXR136253

69. anteisopentadecanoyl-phosphatidate cytidylyltransferase, EC 2.7.7.41
   CTP + 1,2-dianteisopentadecanoyl-sn-glycerol 3-phosphate → PPi + H+ + CDP-1,2-dianteisopentadecanoylglycerol  (cytosol)
   Genes: bin8.fa_assembly.RAST.CDS.1609 and bin8.fa_assembly.RAST.CDS.1609_mRNA and bin8.fa_assembly.RAST.CDS.734 and bin8.fa_assembly.RAST.CDS.734_mRNA
   MetaNetX MNXR136220

70. anteisopentadecanoyl-CDPdiacylglycerol:sn-glycerol-3-phosphate 3-phosphatidyltransferase, EC 2.7.8.5
   Glycerol-3-phosphate + CDP-1,2-dianteisopentadecanoylglycerol ⇌ CMP + Dianteisopentadecanoylphosphatidylglycerophosphate  (cytosol)
   Genes: bin8.fa_assembly.RAST.CDS.1300_mRNA and bin8.fa_assembly.RAST.CDS.300_mRNA and bin8.fa_assembly.RAST.CDS.300 and bin8.fa_assembly.RAST.CDS.1300
   MetaNetX MNXR136259

71. 9-methyl-3-oxo-decanoyl-ACP:NADP+ oxidoreductase, EC 1.1.1.0
   NADPH + H+ + 9-methyl-3-oxo-decanoyl-ACP ⇌ NADP + 9-methyl-3-hydroxy-decanoyl-ACP  (cytosol)
   Genes: bin8.fa_assembly.RAST.CDS.313 and bin8.fa_assembly.RAST.CDS.313_mRNA
   MetaNetX MNXR134890

72. DNA synthesis
   0.516638 dATP + 0.516638 dGTP + 0.516638 dCTP + 0.516638 TTP → DNA + 2.06655 PPi  (cytosol)
   Genes: bin8.fa_assembly.RAST.CDS.2213_mRNA and bin8.fa_assembly.RAST.CDS.2094_mRNA and bin8.fa_assembly.RAST.CDS.859_mRNA and bin8.fa_assembly.RAST.CDS.2094 and bin8.fa_assembly.RAST.CDS.134 and bin8.fa_assembly.RAST.CDS.168 and bin8.fa_assembly.RAST.CDS.232 and bin8.fa_assembly.RAST.CDS.257 and bin8.fa_assembly.RAST.CDS.134_mRNA and bin8.fa_assembly.RAST.CDS.257_mRNA and bin8.fa_assembly.RAST.CDS.303 and bin8.fa_assembly.RAST.CDS.2213 and bin8.fa_assembly.RAST.CDS.957_mRNA and bin8.fa_assembly.RAST.CDS.1829 and bin8.fa_assembly.RAST.CDS.587 and bin8.fa_assembly.RAST.CDS.1349 and bin8.fa_assembly.RAST.CDS.1638 and bin8.fa_assembly.RAST.CDS.1638_mRNA and bin8.fa_assembly.RAST.CDS.586_mRNA and bin8.fa_assembly.RAST.CDS.587_mRNA and bin8.fa_assembly.RAST.CDS.586 and bin8.fa_assembly.RAST.CDS.859 and bin8.fa_assembly.RAST.CDS.1829_mRNA and bin8.fa_assembly.RAST.CDS.957 and bin8.fa_assembly.RAST.CDS.1349_mRNA and bin8.fa_assembly.RAST.CDS.303_mRNA and bin8.fa_assembly.RAST.CDS.168_mRNA and bin8.fa_assembly.RAST.CDS.232_mRNA
   MetaNetX MNXR142134

73. ATP:5-dehydro-2-deoxy-D-gluconate 6-phosphotransferase
   ATP + DKH → ADP + H+ + DKHP  (cytosol)
   Genes: bin8.fa_assembly.RAST.CDS.945 and bin8.fa_assembly.RAST.CDS.945_mRNA

74. FACOAL140(ISO), EC 6.2.1.3
   ATP + CoA + fa1 → PPi + AMP + fa1coa  (cytosol)
   Genes: bin8.fa_assembly.RAST.CDS.1571 and bin8.fa_assembly.RAST.CDS.2232 and bin8.fa_assembly.RAST.CDS.554 and bin8.fa_assembly.RAST.CDS.554_mRNA and bin8.fa_assembly.RAST.CDS.2232_mRNA and bin8.fa_assembly.RAST.CDS.1571_mRNA
   MetaNetX MNXR134815

75. isotetradecanoyl-glycerol-3-phosphate O-acyltransferase, EC 2.3.1.15
   Glycerol-3-phosphate + fa1coa → CoA + 1-isotetradecanoyl-sn-glycerol 3-phosphate  (cytosol)
   Genes: bin8.fa_assembly.RAST.CDS.1697 and bin8.fa_assembly.RAST.CDS.1697_mRNA
   MetaNetX MNXR136204

76. glycerol-3-phosphate: acyl-coa acyltransferase (16:0), EC 2.3.1.15
   H+ + Glycerol-3-phosphate + Palmitoyl-CoA → CoA + 1-hexadecanoyl-sn-glycerol 3-phosphate  (cytosol)
   Genes: bin8.fa_assembly.RAST.CDS.1697 and bin8.fa_assembly.RAST.CDS.1697_mRNA
   MetaNetX MNXR99858

77. FACOAL170(ISO), EC 6.2.1.3
   ATP + CoA + fa11 → PPi + AMP + fa11coa  (cytosol)
   Genes: bin8.fa_assembly.RAST.CDS.1571 and bin8.fa_assembly.RAST.CDS.2232 and bin8.fa_assembly.RAST.CDS.554 and bin8.fa_assembly.RAST.CDS.554_mRNA and bin8.fa_assembly.RAST.CDS.2232_mRNA and bin8.fa_assembly.RAST.CDS.1571_mRNA
   MetaNetX MNXR134820

78. isoheptadecanoyl-glycerol-3-phosphate O-acyltransferase, EC 2.3.1.15
   Glycerol-3-phosphate + fa11coa → CoA + 1-isoheptadecanoyl-sn-glycerol 3-phosphate  (cytosol)
   Genes: bin8.fa_assembly.RAST.CDS.1697 and bin8.fa_assembly.RAST.CDS.1697_mRNA
   MetaNetX MNXR136202

79. FACOAL150(ISO), EC 6.2.1.3
   ATP + CoA + fa3 → PPi + AMP + fa3coa  (cytosol)
   Genes: bin8.fa_assembly.RAST.CDS.1571 and bin8.fa_assembly.RAST.CDS.2232 and bin8.fa_assembly.RAST.CDS.554 and bin8.fa_assembly.RAST.CDS.554_mRNA and bin8.fa_assembly.RAST.CDS.2232_mRNA and bin8.fa_assembly.RAST.CDS.1571_mRNA
   MetaNetX MNXR134817

80. isopentadecanoyl-glycerol-3-phosphate O-acyltransferase, EC 2.3.1.15
   Glycerol-3-phosphate + fa3coa → CoA + 1-isopentadecanoyl-sn-glycerol 3-phosphate  (cytosol)
   Genes: bin8.fa_assembly.RAST.CDS.1697 and bin8.fa_assembly.RAST.CDS.1697_mRNA
   MetaNetX MNXR136205

81. 3-(indol-3-yl)pyruvate:ferredoxin oxidoreductase (decarboxylating,CoA-indole-acetylating), EC 1.2.7.8
   CoA + Indolepyruvate + Oxidizedferredoxin ⇌ CO2 + S-2-(Indol-3-yl)acetyl-CoA + Reducedferredoxin  (cytosol)
   Genes: bin8.fa_assembly.RAST.CDS.2024_mRNA and bin8.fa_assembly.RAST.CDS.2025 and bin8.fa_assembly.RAST.CDS.819_mRNA and bin8.fa_assembly.RAST.CDS.2025_mRNA and bin8.fa_assembly.RAST.CDS.819 and bin8.fa_assembly.RAST.CDS.2024
   KEGG R07161; MetaNetX MNXR110860

82. 6-methyl-3-oxo-heptanoyl-ACP:NADP+ oxidoreductase, EC 1.1.1.0
   NADPH + H+ + 6-methyl-3-oxo-heptanoyl-ACP ⇌ NADP + 6-methyl-3-hydroxy-heptanoyl-ACP  (cytosol)
   Genes: bin8.fa_assembly.RAST.CDS.313 and bin8.fa_assembly.RAST.CDS.313_mRNA
   MetaNetX MNXR134911

83. 1,4-alpha-glucan-branching enzyme
   Phosphate + Glycogen ⇌ Glucose-1-phosphate + glycogen(n-1)  (cytosol)
   Genes: bin8.fa_assembly.RAST.CDS.1610 and bin8.fa_assembly.RAST.CDS.1610_mRNA
   MetaNetX MNXR135018

84. mRNA synthesis
   0.524496 ATP + 0.644609 GTP + 0.400378 CTP + 0.432409 UTP → mRNA + 2.00189 PPi  (cytosol)
   Genes: bin8.fa_assembly.RAST.CDS.302 and bin8.fa_assembly.RAST.CDS.2179 and bin8.fa_assembly.RAST.CDS.1222_mRNA and bin8.fa_assembly.RAST.CDS.375_mRNA and bin8.fa_assembly.RAST.CDS.256 and bin8.fa_assembly.RAST.CDS.1422_mRNA and bin8.fa_assembly.RAST.CDS.2179_mRNA and bin8.fa_assembly.RAST.CDS.1344 and bin8.fa_assembly.RAST.CDS.1222 and bin8.fa_assembly.RAST.CDS.2180_mRNA and bin8.fa_assembly.RAST.CDS.2274 and bin8.fa_assembly.RAST.CDS.884 and bin8.fa_assembly.RAST.CDS.869 and bin8.fa_assembly.RAST.CDS.1931 and bin8.fa_assembly.RAST.CDS.2042_mRNA and bin8.fa_assembly.RAST.CDS.1344_mRNA and bin8.fa_assembly.RAST.CDS.869_mRNA and bin8.fa_assembly.RAST.CDS.884_mRNA and bin8.fa_assembly.RAST.CDS.1453 and bin8.fa_assembly.RAST.CDS.2180 and bin8.fa_assembly.RAST.CDS.2042 and bin8.fa_assembly.RAST.CDS.239_mRNA and bin8.fa_assembly.RAST.CDS.2274_mRNA and bin8.fa_assembly.RAST.CDS.239 and bin8.fa_assembly.RAST.CDS.1931_mRNA and bin8.fa_assembly.RAST.CDS.302_mRNA and bin8.fa_assembly.RAST.CDS.1453_mRNA and bin8.fa_assembly.RAST.CDS.1422 and bin8.fa_assembly.RAST.CDS.256_mRNA and bin8.fa_assembly.RAST.CDS.375
   MetaNetX MNXR134851

85. 8-methyl-3-oxo-decanoyl-ACP:NADP+ oxidoreductase, EC 1.1.1.0
   NADPH + H+ + 8-methyl-3-oxo-decanoyl-ACP ⇌ NADP + 8-methyl-3-hydroxy-decanoyl-ACP  (cytosol)
   Genes: bin8.fa_assembly.RAST.CDS.313 and bin8.fa_assembly.RAST.CDS.313_mRNA
   MetaNetX MNXR134865

86. 4-methyl-3-oxo-hexanoyl-ACP:NADP+ oxidoreductase, EC 1.1.1.0
   NADPH + H+ + 4-methyl-3-oxo-hexanoyl-ACP ⇌ NADP + 4-methyl-3-hydroxy-hexanoyl-ACP  (cytosol)
   Genes: bin8.fa_assembly.RAST.CDS.313 and bin8.fa_assembly.RAST.CDS.313_mRNA
   MetaNetX MNXR134857

87. 4-methyl-3-hydroxy-hexanoyl-ACP hydro-lyase, EC 4.2.1.0
   4-methyl-3-hydroxy-hexanoyl-ACP ⇌ H2O + 4-methyl-trans-hex-2-enoyl-ACP  (cytosol)
   Genes: bin8.fa_assembly.RAST.CDS.1116_mRNA and bin8.fa_assembly.RAST.CDS.1116
   MetaNetX MNXR134858

88. isotetradecanoyl-Diacylglycerol kinase, EC 2.7.1.107
   ATP + 1,2-Diisotetradecanoyl-sn-glycerol ⇌ ADP + 1,2-diisotetradecanoyl-sn-glycerol 3-phosphate  (cytosol)
   Genes: bin8.fa_assembly.RAST.CDS.1490 and bin8.fa_assembly.RAST.CDS.1490_mRNA
   MetaNetX MNXR136251

89. isotetradecanoyl-phosphatidate cytidylyltransferase, EC 2.7.7.41
   CTP + 1,2-diisotetradecanoyl-sn-glycerol 3-phosphate → PPi + H+ + CDP-1,2-diisotetradecanoylglycerol  (cytosol)
   Genes: bin8.fa_assembly.RAST.CDS.1609 and bin8.fa_assembly.RAST.CDS.1609_mRNA and bin8.fa_assembly.RAST.CDS.734 and bin8.fa_assembly.RAST.CDS.734_mRNA
   MetaNetX MNXR136218

90. isotetradecanoyl-CDPdiacylglycerol:sn-glycerol-3-phosphate 3-phosphatidyltransferase, EC 2.7.8.5
   Glycerol-3-phosphate + CDP-1,2-diisotetradecanoylglycerol ⇌ CMP + Diisotetradecanoylphosphatidylglycerophosphate  (cytosol)
   Genes: bin8.fa_assembly.RAST.CDS.1300_mRNA and bin8.fa_assembly.RAST.CDS.300_mRNA and bin8.fa_assembly.RAST.CDS.300 and bin8.fa_assembly.RAST.CDS.1300
   MetaNetX MNXR136257

91. 10-methyl-3-oxo-dodecanoyl-ACP:NADP+ oxidoreductase, EC 1.1.1.0
   NADPH + H+ + 10-methyl-3-oxo-dodecanoyl-ACP ⇌ NADP + 10-methyl-3-hydroxy-dodecanoyl-ACP  (cytosol)
   Genes: bin8.fa_assembly.RAST.CDS.313 and bin8.fa_assembly.RAST.CDS.313_mRNA
   MetaNetX MNXR134869

92. 10-methyl-3-hydroxy-dodecanoyl-ACP hydro-lyase, EC 4.2.1.0
   10-methyl-3-hydroxy-dodecanoyl-ACP ⇌ H2O + 10-methyl-trans-dodec-2-enoyl-ACP  (cytosol)
   Genes: bin8.fa_assembly.RAST.CDS.1116_mRNA and bin8.fa_assembly.RAST.CDS.1116
   MetaNetX MNXR134870

93. 12-methyl-3-oxo-tridecanoyl-ACP:NADP+ oxidoreductase, EC 1.1.1.0
   NADPH + H+ + 12-methyl-3-oxo-tridecanoyl-ACP ⇌ NADP + 12-methyl-3-hydroxy-tridecanoyl-ACP  (cytosol)
   Genes: bin8.fa_assembly.RAST.CDS.313 and bin8.fa_assembly.RAST.CDS.313_mRNA
   MetaNetX MNXR134923

94. trans,trans,cis-geranylgeranyl-diphosphate:isopentenyl-diphosphategeranylgeranylcistransferase, EC 2.5.1.-, 2.5.1.31
   Isopentenyldiphosphate + trans,trans,cis-Geranylgeranyl diphosphate → PPi + H+ + ditrans,dicis-Pentaprenyl diphosphate  (cytosol)
   Genes: bin8.fa_assembly.RAST.CDS.733 and bin8.fa_assembly.RAST.CDS.733_mRNA
   KEGG R08748; MetaNetX MNXR112247

95. ditrans,dicis-pentaprenyl-diphosphate:isopentenyl-diphosphatepentaprenylcistransferase, EC 2.5.1.-, 2.5.1.31
   Isopentenyldiphosphate + ditrans,dicis-Pentaprenyl diphosphate → PPi + H+ + ditrans,tricis-Hexaprenyl diphosphate  (cytosol)
   Genes: bin8.fa_assembly.RAST.CDS.733 and bin8.fa_assembly.RAST.CDS.733_mRNA
   KEGG R08749; MetaNetX MNXR112248

96. ditrans,tricis-hexaprenyl-diphosphate:isopentenyl-diphosphatehexaprenylcistransferase, EC 2.5.1.-, 2.5.1.31
   Isopentenyldiphosphate + ditrans,tricis-Hexaprenyl diphosphate → PPi + H+ + ditrans,tetracis-Heptaprenyl diphosphate  (cytosol)
   Genes: bin8.fa_assembly.RAST.CDS.733 and bin8.fa_assembly.RAST.CDS.733_mRNA
   KEGG R08750; MetaNetX MNXR112249

97. ditrans,tetracis-heptaprenyl-diphosphate:isopentenyl-diphosphateheptaprenylcistransferase, EC 2.5.1.-, 2.5.1.31
   Isopentenyldiphosphate + ditrans,tetracis-Heptaprenyl diphosphate → PPi + H+ + ditrans,pentacis-Octaprenyl diphosphate  (cytosol)
   Genes: bin8.fa_assembly.RAST.CDS.733 and bin8.fa_assembly.RAST.CDS.733_mRNA
   KEGG R08751; MetaNetX MNXR112250

98. ditrans,pentacis-octaprenyl-diphosphate:isopentenyl-diphosphateoctaprenylcistransferase, EC 2.5.1.-, 2.5.1.31
   Isopentenyldiphosphate + ditrans,pentacis-Octaprenyl diphosphate → PPi + H+ + ditrans,hexacis-Nonaprenyl diphosphate  (cytosol)
   Genes: bin8.fa_assembly.RAST.CDS.733 and bin8.fa_assembly.RAST.CDS.733_mRNA
   KEGG R08752; MetaNetX MNXR112251

99. ditrans,hexacis-nonaprenyl-diphosphate:isopentenyl-diphosphatenonaprenylcistransferase, EC 2.5.1.-, 2.5.1.31
   Isopentenyldiphosphate + ditrans,hexacis-Nonaprenyl diphosphate → PPi + H+ + all trans Decaprenyl diphosphate  (cytosol)
   Genes: bin8.fa_assembly.RAST.CDS.733 and bin8.fa_assembly.RAST.CDS.733_mRNA
   KEGG R08753; MetaNetX MNXR139637, MNXR112252

100. di-trans,poly-cis-decaprenyl-diphosphate:isopentenyl-diphosphate undecaprenylcistransferase, EC 2.5.1.-, 2.5.1.31
   Isopentenyldiphosphate + all trans Decaprenyl diphosphate → PPi + H+ + Bactoprenyl diphosphate  (cytosol)
   Genes: bin8.fa_assembly.RAST.CDS.733 and bin8.fa_assembly.RAST.CDS.733_mRNA
   Rhea 18252; KEGG R07269; MetaNetX MNXR110952, MNXR139515

101. rxn04132
   H2O + 5-Hydroxyisourate → CO2 + H+ + (R)-Allantoin  (cytosol)
   KEGG R06063; MetaNetX MNXR110012

102. rxn04133
   H2O + 5-Hydroxyisourate → CO2 + H+ + Allantoin  (cytosol)
   KEGG R06064; MetaNetX MNXR134600, MNXR110013

103. RXN-13329
   NH3 + Glyoxalate → H2O + Iminoglycine  (cytosol)
   Rhea 33348, 33350; KEGG R10245; MetaNetX MNXR113603

104. rxn12008, EC 2.5.1.-
   all-trans-Heptaprenyl diphosphate + Isopentenyldiphosphate → Farnesylfarnesylgeraniol + PPi + H+  (cytosol)
   KEGG R05611; MetaNetX MNXR109713

105. stearoyl-cardiolipin synthase
   2 Phosphatidylglycerol dioctadecanoyl → Glycerol + Stearoylcardiolipin (B. subtilis)  (cytosol)
   MetaNetX MNXR136332

106. Hexadecanoyl-[acyl-carrier protein]:malonyl-CoA  C-acyltransferase
   NADH + H+ + Hexadecenoyl-ACP → NAD + Palmitoyl-ACP  (cytosol)
   MetaNetX MNXR137755

107. KAS_HP2
   NADPH + H+ + Malonyl-acyl-carrierprotein- + Palmitoyl-ACP → NADP + CO2 + ACP + R-3-Hydroxyoctadecanoyl-acyl-carrierprotein-  (cytosol)
   MetaNetX MNXR136424

108. (S)-2-Aceto-2-hydroxybutanoate pyruvate-lyase (carboxylating), EC 2.2.1.6
   2-Oxobutyrate + 2-Hydroxyethyl-ThPP → TPP + 2-Aceto-2-hydroxybutanoate  (cytosol)
   Rhea 33694; KEGG R04673; MetaNetX MNXR95215, MNXR134462